One subsystem of KBase model GCF_000217795.1, a genome-scale metabolic model of Thermodesulfatator indicus DSM 15286: 19 reactions and 17 genes.
The model file names no subsystems; reactions are grouped by the subsystem or pathway that their identifiers have in BiGG, VMH, KEGG or MetaCyc, so a group may be only a fragment of its pathway.

1. Shikimate:NADP+ 3-oxidoreductase, EC 1.1.1.25, 1.1.1.282
   NADP + Shikimate ⇌ NADPH + H+ + 3-Dehydroshikimate  (cytosol)
   Genes: THEIN_RS09805

2. L-arogenate:2-oxoglutarate aminotransferase, EC 2.6.1.57, 2.6.1.78
   Oxaloacetate + Pretyrosine ⇌ L-Aspartate + Prephenate  (cytosol)
   Genes: THEIN_RS11295

3. Prephenate:NAD+ oxidoreductase(decarboxylating), EC 1.3.1.12
   NAD + Prephenate → NADH + CO2 + p-hydroxyphenylpyruvate  (cytosol)
   Genes: THEIN_RS04770

4. Prephenate:NADP+ oxidoreductase(decarboxylating), EC 1.3.1.13
   NADP + Prephenate → NADPH + CO2 + p-hydroxyphenylpyruvate  (cytosol)
   Genes: THEIN_RS04770

5. prephenate hydro-lyase (decarboxylating; phenylpyruvate-forming), EC 4.2.1.51, 4.2.1.91
   H+ + Prephenate → H2O + CO2 + Phenylpyruvate  (cytosol)
   Genes: THEIN_RS04715

6. Phosphoenolpyruvate:D-erythrose-4-phosphate C-(1-carboxyvinyl)transferase (phosphate hydrolysing, 2-carboxy-2-oxoethyl-forming), EC 2.5.1.54, 4.1.2.15
   H2O + Phosphoenolpyruvate + D-Erythrose4-phosphate → Phosphate + DAHP  (cytosol)
   Genes: THEIN_RS11275 and THEIN_RS03015

7. 2-Dehydro-3-deoxy-D-arabino-heptonate 7-phosphate phosphate-lyase (cyclyzing), EC 4.2.3.4
   DAHP → Phosphate + 5-Dehydroquinate  (cytosol)
   Genes: THEIN_RS04865

8. 3-Dehydroquinate hydro-lyase, EC 4.2.1.10
   5-Dehydroquinate → H2O + 3-Dehydroshikimate  (cytosol)
   Genes: THEIN_RS01820

9. ATP:shikimate 3-phosphotransferase, EC 2.7.1.71
   ATP + Shikimate → ADP + H+ + 3-phosphoshikimate  (cytosol)

10. Phosphoenolpyruvate:3-phosphoshikimate 5-O-(1-carboxyvinyl)-transferase, EC 2.5.1.19
   Phosphoenolpyruvate + 3-phosphoshikimate ⇌ Phosphate + 5-O--1-Carboxyvinyl-3-phosphoshikimate  (cytosol)
   Genes: THEIN_RS09810

11. 5-O-(1-Carboxyvinyl)-3-phosphoshikimate phosphate-lyase (chorismate-forming), EC 4.2.3.5
   5-O--1-Carboxyvinyl-3-phosphoshikimate → Phosphate + Chorismate  (cytosol)
   Genes: THEIN_RS00570

12. Chorismate pyruvate-lyase (amino-accepting), EC 4.1.3.27
   L-Glutamine + Chorismate → Pyruvate + L-Glutamate + H+ + Anthranilate  (cytosol)
   Genes: THEIN_RS04280 and THEIN_RS04275

13. N-(5-Phospho-D-ribosyl)anthranilate:pyrophosphate phosphoribosyl-transferase, EC 2.4.2.18
   Anthranilate + PRPP → PPi + H+ + N-5-phosphoribosyl-anthranilate  (cytosol)
   Genes: THEIN_RS04820

14. N-(5-Phospho-beta-D-ribosyl)anthranilate ketol-isomerase, EC 5.3.1.24
   N-5-phosphoribosyl-anthranilate ⇌ 1-(2-carboxyphenylamino)-1-deoxyribulose 5-phosphate  (cytosol)
   Genes: THEIN_RS10830

15. 1-(2-Carboxyphenylamino)-1-deoxy-D-ribulose-5-phosphate carboxy-lyase(cyclizing), EC 4.1.1.48
   H+ + 1-(2-carboxyphenylamino)-1-deoxyribulose 5-phosphate → H2O + CO2 + Indoleglycerol phosphate  (cytosol)
   Genes: THEIN_RS05700

16. (1S,2R)-1-C-(indol-3-yl)glycerol 3-phosphate D-glyceraldehyde-3-phosphate-lyase, EC 4.1.2.8, 4.2.1.20
   Indoleglycerol phosphate ⇌ Glyceraldehyde3-phosphate + indol  (cytosol)
   Genes: THEIN_RS04120 and THEIN_RS04125

17. L-serine hydro-lyase (adding indole; L-tryptophan-forming), EC 4.2.1.122, 4.2.1.20
   L-Serine + indol → H2O + L-Tryptophan  (cytosol)
   Genes: THEIN_RS04125 and THEIN_RS04120

18. chorismate pyruvate-lyase (amino-accepting; anthranilate-forming), EC 4.1.3.27
   NH3 + Chorismate → H2O + Pyruvate + H+ + Anthranilate  (cytosol)
   Genes: THEIN_RS04280 and THEIN_RS04275

19. Chorismate pyruvatemutase, EC 5.4.99.5
   Chorismate → Prephenate  (cytosol)

Subsystem: Phenylalanine, tyrosine and tryptophan biosynthesis